Metabolic pathways - Niallia sp. Man26 (part 1 of 4)
KEGG pathway nil01100
Organism: Niallia sp. Man26 (Prokaryotes > Bacteria > Bacilli > Niallia)
Derived from the reference map by orthology, which does not show that the pathway is active here.
Only part of this genome's gene assignments is listed here.
Class: Pathway map

[Fatty acid biosynthesis, elongation (module M00083, complete in this genome)]
(1) Acetyl-[acyl-carrier protein] + Malonyl-[acyl-carrier protein] <=> Acetoacetyl-[acp]. Acetyl-[acyl-carrier protein] + Malonyl-[acyl-carrier protein] <=> Acetoacetyl-[acp] + CO2 + Acyl-carrier protein (R04355, EC 2.3.1.179). Catalysed by 3-oxoacyl-[acyl-carrier-protein] synthase II: fabF (L8T27_004540), fabF (L8T27_011770).
(2) Acetoacetyl-[acp] <=> (3R)-3-Hydroxybutanoyl-[acyl-carrier protein]. (3R)-3-Hydroxybutanoyl-[acyl-carrier protein] + NADP+ <=> Acetoacetyl-[acp] + NADPH + H+ (R04533, EC 1.1.1.100). Catalysed by 3-oxoacyl-[acyl-carrier protein] reductase: L8T27_021730.
(3) (3R)-3-Hydroxybutanoyl-[acyl-carrier protein] <=> But-2-enoyl-[acyl-carrier protein]. (3R)-3-Hydroxybutanoyl-[acyl-carrier protein] <=> But-2-enoyl-[acyl-carrier protein] + H2O (R04428, EC 4.2.1.59). Catalysed by 3-hydroxyacyl-[acyl-carrier-protein] dehydratase: fabZ (L8T27_010295), fabZ (L8T27_018090).
(4) But-2-enoyl-[acyl-carrier protein] <=> Butyryl-[acp]. Butyryl-[acp] + NAD+ <=> But-2-enoyl-[acyl-carrier protein] + NADH + H+ (R04429, EC 1.3.1.9). Catalysed by enoyl-[acyl-carrier protein] reductase I: fabI (L8T27_004710), fabI (L8T27_004830); enoyl-[acyl-carrier protein] reductase II: L8T27_024690. Alternatively: Butyryl-[acp] + NADP+ <=> But-2-enoyl-[acyl-carrier protein] + NADPH + H+ (R04430, EC 1.3.1.10, 1.3.1.104). Catalysed by enoyl-[acyl-carrier protein] reductase I: fabI; enoyl-[acyl-carrier protein] reductase III: fabL (L8T27_003105).
(5) Butyryl-[acp] + Malonyl-[acyl-carrier protein] <=> 3-Oxohexanoyl-[acp]. Butyryl-[acp] + Malonyl-[acyl-carrier protein] <=> 3-Oxohexanoyl-[acp] + CO2 + Acyl-carrier protein (R04952, EC 2.3.1.179). Catalysed by 3-oxoacyl-[acyl-carrier-protein] synthase II: fabF.
(6) 3-Oxohexanoyl-[acp] <=> (3R)-3-Hydroxyhexanoyl-[acyl-carrier protein]. (3R)-3-Hydroxyhexanoyl-[acyl-carrier protein] + NADP+ <=> 3-Oxohexanoyl-[acp] + NADPH + H+ (R04953, EC 1.1.1.100). Catalysed by 3-oxoacyl-[acyl-carrier protein] reductase: L8T27_021730.
(7) (3R)-3-Hydroxyhexanoyl-[acyl-carrier protein] <=> trans-Hex-2-enoyl-[acp]. (3R)-3-Hydroxyhexanoyl-[acyl-carrier protein] <=> trans-Hex-2-enoyl-[acp] + H2O (R04954, EC 4.2.1.59). Catalysed by 3-hydroxyacyl-[acyl-carrier-protein] dehydratase: fabZ.
(8) trans-Hex-2-enoyl-[acp] <=> Hexanoyl-[acp]. Hexanoyl-[acp] + NAD+ <=> trans-Hex-2-enoyl-[acp] + NADH + H+ (R04955, EC 1.3.1.9). Catalysed by enoyl-[acyl-carrier protein] reductase I: fabI; enoyl-[acyl-carrier protein] reductase II: L8T27_024690. Alternatively: Hexanoyl-[acp] + NADP+ <=> trans-Hex-2-enoyl-[acp] + NADPH + H+ (R04956, EC 1.3.1.10, 1.3.1.104). Catalysed by enoyl-[acyl-carrier protein] reductase I: fabI; enoyl-[acyl-carrier protein] reductase III: fabL.
(9) Hexanoyl-[acp] + Malonyl-[acyl-carrier protein] <=> 3-Oxooctanoyl-[acp]. Hexanoyl-[acp] + Malonyl-[acyl-carrier protein] <=> 3-Oxooctanoyl-[acp] + CO2 + Acyl-carrier protein (R04957, EC 2.3.1.179). Catalysed by 3-oxoacyl-[acyl-carrier-protein] synthase II: fabF.
(10) 3-Oxooctanoyl-[acp] <=> (3R)-3-Hydroxyoctanoyl-[acyl-carrier protein]. (3R)-3-Hydroxyoctanoyl-[acyl-carrier protein] + NADP+ <=> 3-Oxooctanoyl-[acp] + NADPH + H+ (R04536, EC 1.1.1.100). Catalysed by 3-oxoacyl-[acyl-carrier protein] reductase: L8T27_021730.
(11) (3R)-3-Hydroxyoctanoyl-[acyl-carrier protein] <=> trans-Oct-2-enoyl-[acp]. (3R)-3-Hydroxyoctanoyl-[acyl-carrier protein] <=> trans-Oct-2-enoyl-[acp] + H2O (R04537, EC 4.2.1.59). Catalysed by 3-hydroxyacyl-[acyl-carrier-protein] dehydratase: fabZ.
(12) trans-Oct-2-enoyl-[acp] <=> Octanoyl-[acp]. Octanoyl-[acp] + NAD+ <=> trans-Oct-2-enoyl-[acp] + NADH + H+ (R04958, EC 1.3.1.9). Catalysed by enoyl-[acyl-carrier protein] reductase I: fabI; enoyl-[acyl-carrier protein] reductase II: L8T27_024690. Alternatively: Octanoyl-[acp] + NADP+ <=> trans-Oct-2-enoyl-[acp] + NADPH + H+ (R04959, EC 1.3.1.10, 1.3.1.104). Catalysed by enoyl-[acyl-carrier protein] reductase I: fabI; enoyl-[acyl-carrier protein] reductase III: fabL.
(13) Octanoyl-[acp] + Malonyl-[acyl-carrier protein] <=> 3-Oxodecanoyl-[acp]. Octanoyl-[acp] + Malonyl-[acyl-carrier protein] <=> 3-Oxodecanoyl-[acp] + CO2 + Acyl-carrier protein (R04960, EC 2.3.1.179). Catalysed by 3-oxoacyl-[acyl-carrier-protein] synthase II: fabF.
(14) 3-Oxodecanoyl-[acp] <=> (3R)-3-Hydroxydecanoyl-[acyl-carrier protein]. (3R)-3-Hydroxydecanoyl-[acyl-carrier protein] + NADP+ <=> 3-Oxodecanoyl-[acp] + NADPH (R04534, EC 1.1.1.100). Catalysed by 3-oxoacyl-[acyl-carrier protein] reductase: L8T27_021730.
(15) (3R)-3-Hydroxydecanoyl-[acyl-carrier protein] <=> trans-Dec-2-enoyl-[acp]. (3R)-3-Hydroxydecanoyl-[acyl-carrier protein] <=> trans-Dec-2-enoyl-[acp] + H2O (R04535, EC 4.2.1.59). Catalysed by 3-hydroxyacyl-[acyl-carrier-protein] dehydratase: fabZ.
(16) trans-Dec-2-enoyl-[acp] <=> Decanoyl-[acp]. Decanoyl-[acp] + NAD+ <=> trans-Dec-2-enoyl-[acp] + NADH + H+ (R04961, EC 1.3.1.9). Catalysed by enoyl-[acyl-carrier protein] reductase I: fabI; enoyl-[acyl-carrier protein] reductase II: L8T27_024690. Alternatively: Decanoyl-[acp] + NADP+ <=> trans-Dec-2-enoyl-[acp] + NADPH + H+ (R04962, EC 1.3.1.10, 1.3.1.104). Catalysed by enoyl-[acyl-carrier protein] reductase I: fabI; enoyl-[acyl-carrier protein] reductase III: fabL.
(17) Decanoyl-[acp] + Malonyl-[acyl-carrier protein] <=> 3-Oxododecanoyl-[acp]. Decanoyl-[acp] + Malonyl-[acyl-carrier protein] <=> 3-Oxododecanoyl-[acp] + CO2 + Acyl-carrier protein (R04963, EC 2.3.1.179). Catalysed by 3-oxoacyl-[acyl-carrier-protein] synthase II: fabF.
(18) 3-Oxododecanoyl-[acp] <=> (3R)-3-Hydroxydodecanoyl-[acyl-carrier protein]. (3R)-3-Hydroxydodecanoyl-[acyl-carrier protein] + NADP+ <=> 3-Oxododecanoyl-[acp] + NADPH + H+ (R04964, EC 1.1.1.100). Catalysed by 3-oxoacyl-[acyl-carrier protein] reductase: L8T27_021730.
(19) (3R)-3-Hydroxydodecanoyl-[acyl-carrier protein] <=> trans-Dodec-2-enoyl-[acp]. (3R)-3-Hydroxydodecanoyl-[acyl-carrier protein] <=> trans-Dodec-2-enoyl-[acp] + H2O (R04965, EC 4.2.1.59). Catalysed by 3-hydroxyacyl-[acyl-carrier-protein] dehydratase: fabZ.
(20) trans-Dodec-2-enoyl-[acp] <=> Dodecanoyl-[acyl-carrier protein]. Dodecanoyl-[acyl-carrier protein] + NAD+ <=> trans-Dodec-2-enoyl-[acp] + NADH + H+ (R04724, EC 1.3.1.9). Catalysed by enoyl-[acyl-carrier protein] reductase I: fabI; enoyl-[acyl-carrier protein] reductase II: L8T27_024690. Alternatively: Dodecanoyl-[acyl-carrier protein] + NADP+ <=> trans-Dodec-2-enoyl-[acp] + NADPH + H+ (R04725, EC 1.3.1.10, 1.3.1.104). Catalysed by enoyl-[acyl-carrier protein] reductase I: fabI; enoyl-[acyl-carrier protein] reductase III: fabL.
(21) Dodecanoyl-[acyl-carrier protein] + Malonyl-[acyl-carrier protein] <=> 3-Oxotetradecanoyl-[acp]. Dodecanoyl-[acyl-carrier protein] + Malonyl-[acyl-carrier protein] <=> 3-Oxotetradecanoyl-[acp] + CO2 + Acyl-carrier protein (R04726, EC 2.3.1.179). Catalysed by 3-oxoacyl-[acyl-carrier-protein] synthase II: fabF.
(22) 3-Oxotetradecanoyl-[acp] <=> (3R)-3-Hydroxytetradecanoyl-[acyl-carrier protein]. (3R)-3-Hydroxytetradecanoyl-[acyl-carrier protein] + NADP+ <=> 3-Oxotetradecanoyl-[acp] + NADPH + H+ (R04566, EC 1.1.1.100). Catalysed by 3-oxoacyl-[acyl-carrier protein] reductase: L8T27_021730.
(23) (3R)-3-Hydroxytetradecanoyl-[acyl-carrier protein] <=> trans-Tetradec-2-enoyl-[acp]. (3R)-3-Hydroxytetradecanoyl-[acyl-carrier protein] <=> trans-Tetradec-2-enoyl-[acp] + H2O (R04568, EC 4.2.1.59). Catalysed by 3-hydroxyacyl-[acyl-carrier-protein] dehydratase: fabZ.
(24) trans-Tetradec-2-enoyl-[acp] <=> Tetradecanoyl-[acp]. Tetradecanoyl-[acp] + NAD+ <=> trans-Tetradec-2-enoyl-[acp] + NADH + H+ (R04966, EC 1.3.1.9). Catalysed by enoyl-[acyl-carrier protein] reductase I: fabI; enoyl-[acyl-carrier protein] reductase II: L8T27_024690. Alternatively: Tetradecanoyl-[acp] + NADP+ <=> trans-Tetradec-2-enoyl-[acp] + NADPH + H+ (R04967, EC 1.3.1.10, 1.3.1.104). Catalysed by enoyl-[acyl-carrier protein] reductase I: fabI; enoyl-[acyl-carrier protein] reductase III: fabL.
(25) Tetradecanoyl-[acp] + Malonyl-[acyl-carrier protein] <=> 3-Oxohexadecanoyl-[acp]. Tetradecanoyl-[acp] + Malonyl-[acyl-carrier protein] <=> 3-Oxohexadecanoyl-[acp] + CO2 + Acyl-carrier protein (R04968, EC 2.3.1.179). Catalysed by 3-oxoacyl-[acyl-carrier-protein] synthase II: fabF.
(26) 3-Oxohexadecanoyl-[acp] <=> (3R)-3-Hydroxypalmitoyl-[acyl-carrier protein]. (3R)-3-Hydroxypalmitoyl-[acyl-carrier protein] + NADP+ <=> 3-Oxohexadecanoyl-[acp] + NADPH + H+ (R04543, EC 1.1.1.100). Catalysed by 3-oxoacyl-[acyl-carrier protein] reductase: L8T27_021730.
(27) (3R)-3-Hydroxypalmitoyl-[acyl-carrier protein] <=> trans-Hexadec-2-enoyl-[acp]. (3R)-3-Hydroxypalmitoyl-[acyl-carrier protein] <=> trans-Hexadec-2-enoyl-[acp] + H2O (R04544, EC 4.2.1.59). Catalysed by 3-hydroxyacyl-[acyl-carrier-protein] dehydratase: fabZ.
(28) trans-Hexadec-2-enoyl-[acp] <=> Hexadecanoyl-[acp]. Hexadecanoyl-[acp] + NAD+ <=> trans-Hexadec-2-enoyl-[acp] + NADH + H+ (R04969, EC 1.3.1.9). Catalysed by enoyl-[acyl-carrier protein] reductase I: fabI; enoyl-[acyl-carrier protein] reductase II: L8T27_024690. Alternatively: Hexadecanoyl-[acp] + NADP+ <=> trans-Hexadec-2-enoyl-[acp] + NADPH + H+ (R04970, EC 1.3.1.10, 1.3.1.104). Catalysed by enoyl-[acyl-carrier protein] reductase I: fabI; enoyl-[acyl-carrier protein] reductase III: fabL.

[De novo purine biosynthesis, PRPP + glutamine => IMP (module M00048, complete in this genome)]
(1) 5-Phospho-alpha-D-ribose 1-diphosphate + L-Glutamine <=> 5-Phosphoribosylamine. 5-Phosphoribosylamine + Diphosphate + L-Glutamate <=> L-Glutamine + 5-Phospho-alpha-D-ribose 1-diphosphate + H2O (R01072, EC 2.4.2.14). Catalysed by amidophosphoribosyltransferase: purF (L8T27_002030).
(2) 5-Phosphoribosylamine <=> 5'-Phosphoribosylglycinamide. ATP + 5-Phosphoribosylamine + Glycine <=> ADP + Orthophosphate + 5'-Phosphoribosylglycinamide (R04144, EC 6.3.4.13). Catalysed by phosphoribosylamine---glycine ligase: purD (L8T27_002050).
(3) 5'-Phosphoribosylglycinamide <=> 5'-Phosphoribosyl-N-formylglycinamide. 10-Formyltetrahydrofolate + 5'-Phosphoribosylglycinamide <=> Tetrahydrofolate + 5'-Phosphoribosyl-N-formylglycinamide (R04325, EC 2.1.2.2). Catalysed by phosphoribosylglycinamide formyltransferase 1: purN (L8T27_002040). Alternatively: Formate + ATP + 5'-Phosphoribosylglycinamide <=> ADP + Orthophosphate + 5'-Phosphoribosyl-N-formylglycinamide (R06974, EC 6.3.1.21). Catalysed by phosphoribosylglycinamide formyltransferase 2: purT (L8T27_009425).
(4) 5'-Phosphoribosyl-N-formylglycinamide <=> 2-(Formamido)-N1-(5'-phosphoribosyl)acetamidine. ATP + 5'-Phosphoribosyl-N-formylglycinamide + L-Glutamine + H2O <=> ADP + Orthophosphate + 2-(Formamido)-N1-(5'-phosphoribosyl)acetamidine + L-Glutamate (R04463, EC 6.3.5.3). Catalysed by phosphoribosylformylglycinamidine synthase subunit PurS: purS (L8T27_002015); phosphoribosylformylglycinamidine synthase subunit PurQ / glutaminase: purQ (L8T27_002020); phosphoribosylformylglycinamidine synthase subunit PurL: purL (L8T27_002025).
(5) 2-(Formamido)-N1-(5'-phosphoribosyl)acetamidine <=> Aminoimidazole ribotide. ATP + 2-(Formamido)-N1-(5'-phosphoribosyl)acetamidine <=> ADP + Orthophosphate + Aminoimidazole ribotide (R04208, EC 6.3.3.1). Catalysed by phosphoribosylformylglycinamidine cyclo-ligase: purM (L8T27_002035).
(6) Aminoimidazole ribotide <=> 5-Carboxyamino-1-(5-phospho-D-ribosyl)imidazole. ATP + Aminoimidazole ribotide + HCO3- <=> ADP + Orthophosphate + 5-Carboxyamino-1-(5-phospho-D-ribosyl)imidazole (R07404, EC 6.3.4.18). Catalysed by 5-(carboxyamino)imidazole ribonucleotide synthase: purK (L8T27_002000).
(7) 5-Carboxyamino-1-(5-phospho-D-ribosyl)imidazole <=> 1-(5-Phospho-D-ribosyl)-5-amino-4-imidazolecarboxylate (R07405, EC 5.4.99.18). Catalysed by 5-(carboxyamino)imidazole ribonucleotide mutase: purE (L8T27_001995).
(8) 1-(5-Phospho-D-ribosyl)-5-amino-4-imidazolecarboxylate <=> 1-(5'-Phosphoribosyl)-5-amino-4-(N-succinocarboxamide)-imidazole. Reaction R04591.
(9) 1-(5'-Phosphoribosyl)-5-amino-4-(N-succinocarboxamide)-imidazole <=> 1-(5'-Phosphoribosyl)-5-amino-4-imidazolecarboxamide. 1-(5'-Phosphoribosyl)-5-amino-4-(N-succinocarboxamide)-imidazole <=> Fumarate + 1-(5'-Phosphoribosyl)-5-amino-4-imidazolecarboxamide (R04559, EC 4.3.2.2). Catalysed by adenylosuccinate lyase: purB (L8T27_002005).
(10) 1-(5'-Phosphoribosyl)-5-amino-4-imidazolecarboxamide <=> 1-(5'-Phosphoribosyl)-5-formamido-4-imidazolecarboxamide. 10-Formyltetrahydrofolate + 1-(5'-Phosphoribosyl)-5-amino-4-imidazolecarboxamide <=> Tetrahydrofolate + 1-(5'-Phosphoribosyl)-5-formamido-4-imidazolecarboxamide (R04560, EC 2.1.2.3). Catalysed by phosphoribosylaminoimidazolecarboxamide formyltransferase / IMP cyclohydrolase: purH (L8T27_002045).
(11) 1-(5'-Phosphoribosyl)-5-formamido-4-imidazolecarboxamide <=> IMP. IMP + H2O <=> 1-(5'-Phosphoribosyl)-5-formamido-4-imidazolecarboxamide (R01127, EC 3.5.4.10). Catalysed by phosphoribosylaminoimidazolecarboxamide formyltransferase / IMP cyclohydrolase: purH.

[Histidine biosynthesis, PRPP => histidine (module M00026, complete in this genome)]
(1) 5-Phospho-alpha-D-ribose 1-diphosphate <=> 1-(5-Phospho-D-ribosyl)-ATP. 1-(5-Phospho-D-ribosyl)-ATP + Diphosphate <=> ATP + 5-Phospho-alpha-D-ribose 1-diphosphate (R01071, EC 2.4.2.17). Catalysed by ATP phosphoribosyltransferase: hisG (L8T27_016505).
(2) 1-(5-Phospho-D-ribosyl)-ATP <=> Phosphoribosyl-AMP. 1-(5-Phospho-D-ribosyl)-ATP + H2O <=> Phosphoribosyl-AMP + Diphosphate (R04035, EC 3.6.1.31). Catalysed by phosphoribosyl-AMP cyclohydrolase / phosphoribosyl-ATP pyrophosphohydrolase: hisIE (L8T27_016475).
(3) Phosphoribosyl-AMP <=> 5-(5-Phospho-D-ribosylaminoformimino)-1-(5-phosphoribosyl)-imidazole-4-carboxamide. Phosphoribosyl-AMP + H2O <=> 5-(5-Phospho-D-ribosylaminoformimino)-1-(5-phosphoribosyl)-imidazole-4-carboxamide (R04037, EC 3.5.4.19). Catalysed by phosphoribosyl-AMP cyclohydrolase / phosphoribosyl-ATP pyrophosphohydrolase: hisIE.
(4) 5-(5-Phospho-D-ribosylaminoformimino)-1-(5-phosphoribosyl)-imidazole-4-carboxamide <=> N-(5'-Phospho-D-1'-ribulosylformimino)-5-amino-1-(5''-phospho-D-ribosyl)-4-imidazolecarboxamide (R04640, EC 5.3.1.16). Catalysed by phosphoribosylformimino-5-aminoimidazole carboxamide ribotide isomerase: hisA (L8T27_016485).
(5) N-(5'-Phospho-D-1'-ribulosylformimino)-5-amino-1-(5''-phospho-D-ribosyl)-4-imidazolecarboxamide <=> D-erythro-1-(Imidazol-4-yl)glycerol 3-phosphate. N-(5'-Phospho-D-1'-ribulosylformimino)-5-amino-1-(5''-phospho-D-ribosyl)-4-imidazolecarboxamide + L-Glutamine <=> D-erythro-1-(Imidazol-4-yl)glycerol 3-phosphate + 1-(5'-Phosphoribosyl)-5-amino-4-imidazolecarboxamide + L-Glutamate (R04558, EC 4.3.2.10). Catalysed by imidazole glycerol-phosphate synthase subunit HisF: hisF (L8T27_016480); imidazole glycerol-phosphate synthase subunit HisH: hisH (L8T27_016490).
(6) D-erythro-1-(Imidazol-4-yl)glycerol 3-phosphate <=> 3-(Imidazol-4-yl)-2-oxopropyl phosphate. D-erythro-1-(Imidazol-4-yl)glycerol 3-phosphate <=> 3-(Imidazol-4-yl)-2-oxopropyl phosphate + H2O (R03457, EC 4.2.1.19). Catalysed by imidazoleglycerol-phosphate dehydratase: hisB (L8T27_016495).
(7) 3-(Imidazol-4-yl)-2-oxopropyl phosphate <=> L-Histidinol phosphate. L-Histidinol phosphate + 2-Oxoglutarate <=> 3-(Imidazol-4-yl)-2-oxopropyl phosphate + L-Glutamate (R03243, EC 2.6.1.9). Catalysed by histidinol-phosphate aminotransferase: hisC (L8T27_012460).
(8) L-Histidinol phosphate <=> L-Histidinol. L-Histidinol phosphate + H2O <=> L-Histidinol + Orthophosphate (R03013, EC 3.1.3.15). Catalysed by histidinol-phosphatase (PHP family): L8T27_010320.
(9) L-Histidinol <=> L-Histidinal. L-Histidinol + NAD+ <=> L-Histidinal + NADH + H+ (R03012, EC 1.1.1.23). Catalysed by histidinol dehydrogenase: hisD (L8T27_016500).
(10) L-Histidinal <=> L-Histidine. L-Histidinal + H2O + NAD+ <=> L-Histidine + NADH + H+ (R01163, EC 1.1.1.23). Catalysed by histidinol dehydrogenase: hisD.

[Valine/isoleucine biosynthesis, pyruvate => valine / 2-oxobutanoate => isoleucine (module M00019, complete in this genome)]
(1) Pyruvate <=> (S)-2-Acetolactate. (S)-2-Acetolactate + CO2 <=> 2 Pyruvate (R00226, EC 2.2.1.6). Catalysed by acetolactate synthase I/II/III large subunit: ilvB (L8T27_014400), alsS (L8T27_019900); acetolactate synthase I/III small subunit: ilvN (L8T27_014395).
(2) (S)-2-Acetolactate <=> 3-Hydroxy-3-methyl-2-oxobutanoic acid (R05071, EC 1.1.1.86). Catalysed by ketol-acid reductoisomerase: ilvC (L8T27_014390).
(3) 3-Hydroxy-3-methyl-2-oxobutanoic acid => (R)-2,3-Dihydroxy-3-methylbutanoate. (R)-2,3-Dihydroxy-3-methylbutanoate + NADP+ <=> 3-Hydroxy-3-methyl-2-oxobutanoic acid + NADPH + H+ (R04440, EC 1.1.1.86). Catalysed by ketol-acid reductoisomerase: ilvC.
* Alternative to steps 2-3: (S)-2-Acetolactate => (R)-2,3-Dihydroxy-3-methylbutanoate. (R)-2,3-Dihydroxy-3-methylbutanoate + NADP+ <=> (S)-2-Acetolactate + NADPH + H+ (R04439, EC 1.1.1.86). Catalysed by ketol-acid reductoisomerase: ilvC.
(4) (R)-2,3-Dihydroxy-3-methylbutanoate <=> 3-Methyl-2-oxobutanoic acid. (R)-2,3-Dihydroxy-3-methylbutanoate <=> 3-Methyl-2-oxobutanoic acid + H2O (R04441, EC 4.2.1.9). Catalysed by dihydroxy-acid dehydratase: ilvD (L8T27_001320).
(5) 3-Methyl-2-oxobutanoic acid <=> L-Valine. Reaction R01214.
(6) New starting compound: 2-Oxobutanoate <=> (S)-2-Aceto-2-hydroxybutanoate. Pyruvate + 2-Oxobutanoate <=> (S)-2-Aceto-2-hydroxybutanoate + CO2 (R08648, EC 2.2.1.6). Catalysed by acetolactate synthase I/II/III large subunit: ilvB, alsS; acetolactate synthase I/III small subunit: ilvN.
(7) (S)-2-Aceto-2-hydroxybutanoate <=> (R)-3-Hydroxy-3-methyl-2-oxopentanoate (R05069, EC 1.1.1.86). Catalysed by ketol-acid reductoisomerase: ilvC.
(8) (R)-3-Hydroxy-3-methyl-2-oxopentanoate => (R)-2,3-Dihydroxy-3-methylpentanoate. (R)-2,3-Dihydroxy-3-methylpentanoate + NADP+ <=> (R)-3-Hydroxy-3-methyl-2-oxopentanoate + NADPH + H+ (R05068, EC 1.1.1.86). Catalysed by ketol-acid reductoisomerase: ilvC.
(9) (R)-2,3-Dihydroxy-3-methylpentanoate <=> (S)-3-Methyl-2-oxopentanoic acid. (R)-2,3-Dihydroxy-3-methylpentanoate <=> (S)-3-Methyl-2-oxopentanoic acid + H2O (R05070, EC 4.2.1.9). Catalysed by dihydroxy-acid dehydratase: ilvD.
(10) (S)-3-Methyl-2-oxopentanoic acid <=> L-Isoleucine. Reaction R02199.

[C5 isoprenoid biosynthesis, non-mevalonate pathway (module M00096, complete in this genome)]
(1) D-Glyceraldehyde 3-phosphate + Pyruvate <=> 1-Deoxy-D-xylulose 5-phosphate. Pyruvate + D-Glyceraldehyde 3-phosphate <=> 1-Deoxy-D-xylulose 5-phosphate + CO2 (R05636, EC 2.2.1.7). Catalysed by 1-deoxy-D-xylulose-5-phosphate synthase: dxs (L8T27_013050).
(2) 1-Deoxy-D-xylulose 5-phosphate <=> 2-C-Methyl-D-erythritol 4-phosphate. 2-C-Methyl-D-erythritol 4-phosphate + NADP+ <=> 1-Deoxy-D-xylulose 5-phosphate + NADPH + H+ (R05688, EC 1.1.1.267). Catalysed by 1-deoxy-D-xylulose-5-phosphate reductoisomerase: dxr (L8T27_007285).
(3) 2-C-Methyl-D-erythritol 4-phosphate <=> 4-(Cytidine 5'-diphospho)-2-C-methyl-D-erythritol. 2-C-Methyl-D-erythritol 4-phosphate + CTP <=> 4-(Cytidine 5'-diphospho)-2-C-methyl-D-erythritol + Diphosphate (R05633, EC 2.7.7.60). Catalysed by 2-C-methyl-D-erythritol 4-phosphate cytidylyltransferase: ispD (L8T27_000580).
(4) 4-(Cytidine 5'-diphospho)-2-C-methyl-D-erythritol <=> 2-Phospho-4-(cytidine 5'-diphospho)-2-C-methyl-D-erythritol. 4-(Cytidine 5'-diphospho)-2-C-methyl-D-erythritol + ATP <=> 2-Phospho-4-(cytidine 5'-diphospho)-2-C-methyl-D-erythritol + ADP (R05634, EC 2.7.1.148). Catalysed by 4-diphosphocytidyl-2-C-methyl-D-erythritol kinase: ispE (L8T27_000280).
(5) 2-Phospho-4-(cytidine 5'-diphospho)-2-C-methyl-D-erythritol <=> 2-C-Methyl-D-erythritol 2,4-cyclodiphosphate. 2-Phospho-4-(cytidine 5'-diphospho)-2-C-methyl-D-erythritol <=> 2-C-Methyl-D-erythritol 2,4-cyclodiphosphate + CMP (R05637, EC 4.6.1.12). Catalysed by 2-C-methyl-D-erythritol 2,4-cyclodiphosphate synthase: ispF (L8T27_000585).
(6) 2-C-Methyl-D-erythritol 2,4-cyclodiphosphate <=> 1-Hydroxy-2-methyl-2-butenyl 4-diphosphate. 2-C-Methyl-D-erythritol 2,4-cyclodiphosphate + 2 Reduced ferredoxin <=> 1-Hydroxy-2-methyl-2-butenyl 4-diphosphate + H2O + 2 Oxidized ferredoxin (R08689, EC 1.17.7.1). Catalysed by (E)-4-hydroxy-3-methylbut-2-enyl-diphosphate synthase: ispG (L8T27_013400). Alternatively: 1-Hydroxy-2-methyl-2-butenyl 4-diphosphate + H2O + Oxidized flavodoxin <=> 2-C-Methyl-D-erythritol 2,4-cyclodiphosphate + Reduced flavodoxin (R10859, EC 1.17.7.3). Catalysed by (E)-4-hydroxy-3-methylbut-2-enyl-diphosphate synthase: ispG.
(7) 1-Hydroxy-2-methyl-2-butenyl 4-diphosphate <=> Isopentenyl diphosphate. Reaction R05884.
(8) Isopentenyl diphosphate <=> Dimethylallyl diphosphate (R01123, EC 5.3.3.2). Catalysed by isopentenyl-diphosphate Delta-isomerase: fni (L8T27_010230), fni (L8T27_024390).

[Citrate cycle, first carbon oxidation, oxaloacetate => 2-oxoglutarate (module M00010, complete in this genome)]
(1) Oxaloacetate + Acetyl-CoA <=> Citrate. Citrate + CoA <=> Acetyl-CoA + H2O + Oxaloacetate (R00351, EC 2.3.3.5). Catalysed by 2-methylcitrate synthase: citZ (L8T27_014720).
(2) Citrate <=> Isocitrate. Citrate <=> cis-Aconitate + H2O (R01325, EC 4.2.1.3). Catalysed by aconitate hydratase A / 2-methylisocitrate dehydratase: acnA (L8T27_009000). Then: Isocitrate <=> cis-Aconitate + H2O (R01900, EC 4.2.1.3). Catalysed by aconitate hydratase A / 2-methylisocitrate dehydratase: acnA. Alternatively: Citrate <=> Isocitrate (R01324, EC 4.2.1.3). Catalysed by aconitate hydratase A / 2-methylisocitrate dehydratase: acnA.
(3) Isocitrate <=> 2-Oxoglutarate. Isocitrate + NADP+ <=> Oxalosuccinate + NADPH + H+ (R01899, EC 1.1.1.42). Catalysed by isocitrate dehydrogenase: icd (L8T27_014715). Then: Oxalosuccinate <=> 2-Oxoglutarate + CO2 (R00268, EC 1.1.1.42). Catalysed by isocitrate dehydrogenase: icd. Alternatively: Isocitrate + NADP+ <=> 2-Oxoglutarate + CO2 + NADPH + H+ (R00267, EC 1.1.1.42). Catalysed by isocitrate dehydrogenase: icd.

[Glycolysis (Embden-Meyerhof pathway), glucose => pyruvate (module M00001, complete in this genome)]
(1) alpha-D-Glucose <=> alpha-D-Glucose 6-phosphate. Reaction R01786 or R02189 or R09085.
(2) alpha-D-Glucose 6-phosphate <=> D-Fructose 6-phosphate. Reaction R13199.
(3) D-Fructose 6-phosphate <=> D-Fructose 1,6-bisphosphate. Reaction R00756 or R05805.
(4) D-Fructose 1,6-bisphosphate <=> Glycerone phosphate + D-Glyceraldehyde 3-phosphate (R01068, EC 4.1.2.13). Catalysed by fructose-bisphosphate aldolase, class II: L8T27_017485.
(5) Glycerone phosphate <=> D-Glyceraldehyde 3-phosphate. D-Glyceraldehyde 3-phosphate <=> Glycerone phosphate (R01015, EC 5.3.1.1). Catalysed by triosephosphate isomerase (TIM): tpiA (L8T27_016410).
(6) D-Glyceraldehyde 3-phosphate <=> 3-Phospho-D-glyceroyl phosphate. D-Glyceraldehyde 3-phosphate + Orthophosphate + NAD+ <=> 3-Phospho-D-glyceroyl phosphate + NADH + H+ (R01061, EC 1.2.1.12). Catalysed by glyceraldehyde 3-phosphate dehydrogenase (phosphorylating): gap (L8T27_016420).
(7) 3-Phospho-D-glyceroyl phosphate <=> 3-Phospho-D-glycerate. ATP + 3-Phospho-D-glycerate <=> ADP + 3-Phospho-D-glyceroyl phosphate (R01512, EC 2.7.2.3). Catalysed by phosphoglycerate kinase: L8T27_016415.
(8) 3-Phospho-D-glycerate <=> 2-Phospho-D-glycerate. 2-Phospho-D-glycerate <=> 3-Phospho-D-glycerate (R01518, EC 5.4.2.12). Catalysed by 2,3-bisphosphoglycerate-independent phosphoglycerate mutase: gpmI (L8T27_016405).
(9) 2-Phospho-D-glycerate <=> Phosphoenolpyruvate. 2-Phospho-D-glycerate <=> Phosphoenolpyruvate + H2O (R00658, EC 4.2.1.11). Catalysed by enolase 1/2/3: eno (L8T27_016400).
(10) Phosphoenolpyruvate <=> Pyruvate. ATP + Pyruvate <=> ADP + Phosphoenolpyruvate (R00200, EC 2.7.1.40). Catalysed by pyruvate kinase: pyk (L8T27_014750), pyk (L8T27_016070).

[Lysine biosynthesis, acetyl-DAP pathway, aspartate => lysine (module M00525, complete in this genome)]
(1) L-Aspartate <=> 4-Phospho-L-aspartate. Reaction R00480.
(2) 4-Phospho-L-aspartate <=> L-Aspartate 4-semialdehyde. L-Aspartate 4-semialdehyde + Orthophosphate + NADP+ <=> 4-Phospho-L-aspartate + NADPH + H+ (R02291, EC 1.2.1.11). Catalysed by aspartate-semialdehyde dehydrogenase: asd (L8T27_007385).
(3) L-Aspartate 4-semialdehyde <=> (2S,4S)-4-Hydroxy-2,3,4,5-tetrahydrodipicolinate. Reaction R10147.
(4) (2S,4S)-4-Hydroxy-2,3,4,5-tetrahydrodipicolinate <=> 2,3,4,5-Tetrahydrodipicolinate. 2,3,4,5-Tetrahydrodipicolinate + NAD+ + H2O <=> (2S,4S)-4-Hydroxy-2,3,4,5-tetrahydrodipicolinate + NADH + H+ (R04198, EC 1.17.1.8). Catalysed by 4-hydroxy-tetrahydrodipicolinate reductase: dapB (L8T27_012400). Alternatively: 2,3,4,5-Tetrahydrodipicolinate + NADP+ + H2O <=> (2S,4S)-4-Hydroxy-2,3,4,5-tetrahydrodipicolinate + NADPH + H+ (R04199, EC 1.17.1.8). Catalysed by 4-hydroxy-tetrahydrodipicolinate reductase: dapB.
(5) 2,3,4,5-Tetrahydrodipicolinate <=> N-Acetyl-L-2-amino-6-oxopimelate. 2,3,4,5-Tetrahydrodipicolinate + Acetyl-CoA + H2O <=> N-Acetyl-L-2-amino-6-oxopimelate + CoA (R04364, EC 2.3.1.89). Catalysed by tetrahydrodipicolinate N-acetyltransferase: dapD (L8T27_006355).
(6) N-Acetyl-L-2-amino-6-oxopimelate <=> N6-Acetyl-LL-2,6-diaminoheptanedioate. Reaction R04467.
(7) N6-Acetyl-LL-2,6-diaminoheptanedioate <=> LL-2,6-Diaminoheptanedioate. Reaction R02733.
(8) LL-2,6-Diaminoheptanedioate <=> meso-2,6-Diaminoheptanedioate (R02735, EC 5.1.1.7). Catalysed by diaminopimelate epimerase: dapF (L8T27_011720).
(9) meso-2,6-Diaminoheptanedioate <=> L-Lysine. meso-2,6-Diaminoheptanedioate <=> L-Lysine + CO2 (R00451, EC 4.1.1.20). Catalysed by diaminopimelate decarboxylase: lysA (L8T27_012745).

[UDP-MurNAc biosynthesis, Fru-6P => UDP-MurNAc (module M00995, complete in this genome)]
(1) D-Fructose 6-phosphate <=> D-Glucosamine 6-phosphate. L-Glutamine + D-Fructose 6-phosphate <=> L-Glutamate + D-Glucosamine 6-phosphate (R00768, EC 2.6.1.16). Catalysed by glutamine---fructose-6-phosphate transaminase (isomerizing): glmS (L8T27_001015).
(2) D-Glucosamine 6-phosphate <=> alpha-D-Glucosamine 1-phosphate. alpha-D-Glucosamine 1-phosphate <=> D-Glucosamine 6-phosphate (R02060, EC 5.4.2.10). Catalysed by phosphoglucosamine mutase: glmM (L8T27_001010).
(3) alpha-D-Glucosamine 1-phosphate <=> N-Acetyl-alpha-D-glucosamine 1-phosphate. Acetyl-CoA + alpha-D-Glucosamine 1-phosphate <=> CoA + N-Acetyl-alpha-D-glucosamine 1-phosphate (R05332, EC 2.3.1.157). Catalysed by bifunctional UDP-N-acetylglucosamine pyrophosphorylase / glucosamine-1-phosphate N-acetyltransferase: glmU (L8T27_000300).
(4) N-Acetyl-alpha-D-glucosamine 1-phosphate <=> UDP-N-acetyl-alpha-D-glucosamine. UTP + N-Acetyl-alpha-D-glucosamine 1-phosphate <=> Diphosphate + UDP-N-acetyl-alpha-D-glucosamine (R00416, EC 2.7.7.23). Catalysed by bifunctional UDP-N-acetylglucosamine pyrophosphorylase / glucosamine-1-phosphate N-acetyltransferase: glmU.
(5) UDP-N-acetyl-alpha-D-glucosamine <=> UDP-N-acetyl-3-(1-carboxyvinyl)-D-glucosamine. Reaction R00660.
(6) UDP-N-acetyl-3-(1-carboxyvinyl)-D-glucosamine <=> UDP-N-acetylmuramate. UDP-N-acetylmuramate + NAD+ <=> UDP-N-acetyl-3-(1-carboxyvinyl)-D-glucosamine + NADH + H+ (R03191, EC 1.3.1.98). Catalysed by UDP-N-acetylmuramate dehydrogenase: murB (L8T27_001305). Alternatively: UDP-N-acetylmuramate + NADP+ <=> UDP-N-acetyl-3-(1-carboxyvinyl)-D-glucosamine + NADPH + H+ (R03192, EC 1.3.1.98). Catalysed by UDP-N-acetylmuramate dehydrogenase: murB.

[Shikimate pathway, phosphoenolpyruvate + erythrose-4P => chorismate (module M00022, complete in this genome)]
(1) Phosphoenolpyruvate + D-Erythrose 4-phosphate <=> 2-Dehydro-3-deoxy-D-arabino-heptonate 7-phosphate. Reaction R01826.
(2) 2-Dehydro-3-deoxy-D-arabino-heptonate 7-phosphate <=> 3-Dehydroquinate. 2-Dehydro-3-deoxy-D-arabino-heptonate 7-phosphate <=> 3-Dehydroquinate + Orthophosphate (R03083, EC 4.2.3.4). Catalysed by 3-dehydroquinate synthase: aroB (L8T27_012470).
(3) 3-Dehydroquinate <=> 3-Dehydroshikimate. 3-Dehydroquinate <=> 3-Dehydroshikimate + H2O (R03084, EC 4.2.1.10). Catalysed by 3-dehydroquinate dehydratase I: aroD (L8T27_016105); 3-dehydroquinate dehydratase II: aroQ (L8T27_021895).
(4) 3-Dehydroshikimate <=> Shikimate. Shikimate + NADP+ <=> 3-Dehydroshikimate + NADPH + H+ (R02413, EC 1.1.1.25). Catalysed by shikimate dehydrogenase: aroE (L8T27_013715).
(5) Shikimate <=> Shikimate 3-phosphate. Reaction R02412.
(6) Shikimate 3-phosphate <=> 5-O-(1-Carboxyvinyl)-3-phosphoshikimate. Phosphoenolpyruvate + Shikimate 3-phosphate <=> Orthophosphate + 5-O-(1-Carboxyvinyl)-3-phosphoshikimate (R03460, EC 2.5.1.19). Catalysed by 3-phosphoshikimate 1-carboxyvinyltransferase: aroA (L8T27_012450).
(7) 5-O-(1-Carboxyvinyl)-3-phosphoshikimate <=> Chorismate. 5-O-(1-Carboxyvinyl)-3-phosphoshikimate <=> Chorismate + Orthophosphate (R01714, EC 4.2.3.5). Catalysed by chorismate synthase: aroC (L8T27_012475).

[Guanine ribonucleotide biosynthesis, IMP => GDP,GTP (module M00050, complete in this genome)]
(1) IMP <=> Xanthosine 5'-phosphate. IMP + NAD+ + H2O <=> Xanthosine 5'-phosphate + NADH + H+ (R01130, EC 1.1.1.205). Catalysed by IMP dehydrogenase: guaB (L8T27_000075).
(2) Xanthosine 5'-phosphate <=> GMP. ATP + Xanthosine 5'-phosphate + Ammonia <=> AMP + Diphosphate + GMP (R01230, EC 6.3.5.2). Catalysed by GMP synthase (glutamine-hydrolysing): guaA (L8T27_001935). Alternatively: ATP + Xanthosine 5'-phosphate + L-Glutamine + H2O <=> AMP + Diphosphate + GMP + L-Glutamate (R01231, EC 6.3.5.2). Catalysed by GMP synthase (glutamine-hydrolysing): guaA.
(3) GMP <=> GDP. ATP + GMP <=> ADP + GDP (R00332, EC 2.7.4.8). Catalysed by guanylate kinase: gmk (L8T27_006830).
(4) GDP <=> GTP. ATP + GDP <=> ADP + GTP (R00330, EC 2.7.4.6). Catalysed by nucleoside-diphosphate kinase: ndk (L8T27_012485).

[Citrate cycle, second carbon oxidation, 2-oxoglutarate => oxaloacetate (module M00011, complete in this genome)]
(1) 2-Oxoglutarate + Enzyme N6-(lipoyl)lysine => [Dihydrolipoyllysine-residue succinyltransferase] S-succinyldihydrolipoyllysine. Reaction R00621 then R03316 or R01700.
(2) [Dihydrolipoyllysine-residue succinyltransferase] S-succinyldihydrolipoyllysine => Succinyl-CoA + Enzyme N6-(dihydrolipoyl)lysine. Succinyl-CoA + Enzyme N6-(dihydrolipoyl)lysine <=> CoA + [Dihydrolipoyllysine-residue succinyltransferase] S-succinyldihydrolipoyllysine (R02570, EC 2.3.1.61). Catalysed by 2-oxoglutarate dehydrogenase E2 component (dihydrolipoamide succinyltransferase): odhB (L8T27_009185).
(3) Enzyme N6-(dihydrolipoyl)lysine <=> Enzyme N6-(lipoyl)lysine. Enzyme N6-(dihydrolipoyl)lysine + NAD+ <=> Enzyme N6-(lipoyl)lysine + NADH + H+ (R07618, EC 1.8.1.4). Catalysed by dihydrolipoyl dehydrogenase: lpdA (L8T27_006430), lpdA (L8T27_010395), lpdA (L8T27_012975).
(4) Succinyl-CoA <=> Succinate. ATP + Succinate + CoA <=> ADP + Orthophosphate + Succinyl-CoA (R00405, EC 6.2.1.5). Catalysed by succinyl-CoA synthetase alpha subunit: sucD (L8T27_007045); succinyl-CoA synthetase beta subunit: sucC (L8T27_007040).
(5) Succinate <=> Fumarate. Quinone + Succinate <=> Hydroquinone + Fumarate (R02164, EC 1.3.5.1). Catalysed by succinate dehydrogenase flavoprotein subunit: sdhA (L8T27_014515); succinate dehydrogenase iron-sulfur subunit: sdhB (L8T27_014510).
(6) Fumarate <=> (S)-Malate. (S)-Malate <=> Fumarate + H2O (R01082, EC 4.2.1.2). Catalysed by fumarate hydratase, class II: fumC (L8T27_011255).
(7) (S)-Malate <=> Oxaloacetate. (S)-Malate + NAD+ <=> Oxaloacetate + NADH + H+ (R00342, EC 1.1.1.37). Catalysed by malate dehydrogenase: mdh (L8T27_014710).

[Pentose phosphate pathway, oxidative phase, glucose-6P => ribulose-5P (module M00006, complete in this genome)]
(1) beta-D-Glucose 6-phosphate <=> D-Glucono-1,5-lactone 6-phosphate. beta-D-Glucose 6-phosphate + NADP+ <=> D-Glucono-1,5-lactone 6-phosphate + NADPH + H+ (R02736, EC 1.1.1.363, 1.1.1.49). Catalysed by glucose-6-phosphate 1-dehydrogenase: zwf (L8T27_012900), zwf (L8T27_016260). Alternatively: beta-D-Glucose 6-phosphate + NAD+ <=> D-Glucono-1,5-lactone 6-phosphate + NADH + H+ (R10907, EC 1.1.1.363). Catalysed by glucose-6-phosphate 1-dehydrogenase: zwf.
(2) D-Glucono-1,5-lactone 6-phosphate <=> 6-Phospho-D-gluconate. D-Glucono-1,5-lactone 6-phosphate + H2O <=> 6-Phospho-D-gluconate (R02035, EC 3.1.1.31). Catalysed by 6-phosphogluconolactonase: L8T27_003045.
(3) 6-Phospho-D-gluconate <=> D-Ribulose 5-phosphate. 6-Phospho-D-gluconate + NADP+ <=> D-Ribulose 5-phosphate + CO2 + NADPH + H+ (R01528, EC 1.1.1.44). Catalysed by 6-phosphogluconate dehydrogenase: gnd (L8T27_004865), gndA (L8T27_012910), gnd (L8T27_016255). Alternatively: 6-Phospho-D-gluconate + NAD+ <=> D-Ribulose 5-phosphate + CO2 + NADH + H+ (R10221, EC 1.1.1.343). Catalysed by 6-phosphogluconate dehydrogenase: gnd, gndA.

[Tryptophan biosynthesis, chorismate => tryptophan (module M00023, complete in this genome)]
(1) Chorismate <=> Anthranilate. Chorismate + Ammonia <=> Anthranilate + Pyruvate + H2O (R00985, EC 4.1.3.27). Catalysed by anthranilate synthase component I: trpE (L8T27_010880); anthranilate synthase component II: L8T27_010875. Alternatively: Chorismate + L-Glutamine <=> Anthranilate + Pyruvate + L-Glutamate (R00986, EC 4.1.3.27). Catalysed by anthranilate synthase component I: trpE; anthranilate synthase component II: L8T27_010875.
(2) Anthranilate <=> N-(5-Phospho-D-ribosyl)anthranilate. Reaction R01073.
(3) N-(5-Phospho-D-ribosyl)anthranilate <=> 1-(2-Carboxyphenylamino)-1-deoxy-D-ribulose 5-phosphate. Reaction R03509.
